model_Cauris2020 (icakin/Candidas): Valine, leucine and isoleucine biosynthesis
Organism: an organism or community that the file does not name
20 reactions and 15 genes.

reaction | equation | compartment | EC | gene rule | PMID
(2R,3S)-3-Isopropylmalate <=> 2-Isopropylmaleate + H2O | C04411_(2R,3S)-3-Isopropylmalate <-> C02631_2-Isopropylmaleate + C00001 | cytoplasmic | 4.2.1.33 | XP_025344540.1 | -
alpha-Isopropylmalate <=> 2-Isopropylmaleate + H2O | C02504_alpha-Isopropylmalate <-> C02631_2-Isopropylmaleate + C00001 | cytoplasmic | 4.2.1.33 | XP_025344540.1 | -
(R)-2,3-Dihydroxy-3-methylpentanoate + NADP+ <=> (R)-3-Hydroxy-3-methyl-2-oxopentanoate + NADPH + H+ | C06007_(R)-2,3-Dihydroxy-3-methylpentanoate + C00006_NADP+ <-> C00005_NADPH + C14463_(R)-3-Hydroxy-3-methyl-2-oxopentanoate + C00080_H+ | mitochondria | - | XP_025340578.1 | -
(R)-2,3-Dihydroxy-3-methylbutanoate + NADP+ <=> 3-Hydroxy-3-methyl-2-oxobutanoic acid + NADPH + H+ | C04272_(R)-2,3-Dihydroxy-3-methylbutanoate + C00006_NADP+ <-> C00005_NADPH + C00080_H+ + C04181_3-Hydroxy-3-methyl-2-oxobutanoic acid | mitochondria | - | XP_025340578.1 | -
(S)-2-Aceto-2-hydroxybutanoate <=> (R)-3-Hydroxy-3-methyl-2-oxopentanoate | C06006_(S)-2-Aceto-2-hydroxybutanoate <-> C14463_(R)-3-Hydroxy-3-methyl-2-oxopentanoate | mitochondria | 1.1.1.86 | XP_025340578.1 | -
L-Isoleucine + 2-Oxoglutarate <=> (S)-3-Methyl-2-oxopentanoic acid + L-Glutamate | C00407_L-Isoleucine + C00026_2-Oxoglutarate <-> C00671_(S)-3-Methyl-2-oxopentanoic acid + C00025_L-Glutamate | mitochondria | 2.6.1.42 | XP_025343425.1 | -
2-Oxoglutarate + L-Valine <=> L-Glutamate + 3-Methyl-2-oxobutanoic acid | C00026_2-Oxoglutarate + C00183_L-Valine <-> C00025_L-Glutamate + C00141_3-Methyl-2-oxobutanoic acid | mitochondria | 2.6.1.6, 2.6.1.42 | XP_025343425.1 | -
Acetyl-CoA + 3-Methyl-2-oxobutanoic acid + H2O => alpha-Isopropylmalate + CoA | C00001 + C00141_3-Methyl-2-oxobutanoic acid + C00024_Acetyl-CoA -> C02504_alpha-Isopropylmalate + C00010_CoA | mitochondria | 2.3.3.13 | XP_025344135.1 | -
L-Threonine => 2-Oxobutanoate + Ammonia | C00188_L-Threonine -> C00014_Ammonia + C00109_2-Oxobutanoate | cytoplasmic | 4.3.1.19 | XP_025340320.1 or XP_025341535.1 or XP_025342032.1 | -
2-Oxobutanoate + CO2 + NADH + H+ <=> D-erythro-3-Methylmalate + NAD+ | C00004_NADH + C00080_H+ + C00109_2-Oxobutanoate + C00011 <-> C00003_NAD+ + C06032_D-erythro-3-Methylmalate | cytoplasmic | 1.1.1.85 | XP_025342199.1 | -
(2R,3S)-3-Isopropylmalate + NAD+ => (2S)-2-Isopropyl-3-oxosuccinate + NADH + H+ | C04411_(2R,3S)-3-Isopropylmalate + C00003_NAD+ -> C00004_NADH + C00080_H+ + C04236_(2S)-2-Isopropyl-3-oxosuccinate | cytoplasmic | 1.1.1.85 | XP_025342199.1 | -
(2S)-2-Isopropyl-3-oxosuccinate => 4-Methyl-2-oxopentanoate + CO2 | C04236_(2S)-2-Isopropyl-3-oxosuccinate -> C00233_4-Methyl-2-oxopentanoate + C00011 | cytoplasmic | 1.1.1.85 | XP_025340417.1 or XP_025340439.1 or XP_025341008.1 or XP_025341358.1 or XP_025342199.1 | -
L-Leucine + 2-Oxoglutarate <=> 4-Methyl-2-oxopentanoate + L-Glutamate | C00123_L-Leucine + C00026_2-Oxoglutarate <-> C00233_4-Methyl-2-oxopentanoate + C00025_L-Glutamate | cytoplasmic | 2.6.1.42, 2.6.1.67, 2.6.1.6 | XP_025343425.1 | -
2-Oxoglutarate + L-Valine <=> L-Glutamate + 3-Methyl-2-oxobutanoic acid | C00183_L-Valine + C00026_2-Oxoglutarate <-> C00141_3-Methyl-2-oxobutanoic acid + C00025_L-Glutamate | cytoplasmic | 2.6.1.42, 2.6.1.6 | XP_025343425.1 | -
L-Threonine => 2-Oxobutanoate + Ammonia | C00188_L-Threonine -> C00109_2-Oxobutanoate + C00014_Ammonia | mitochondria | 4.3.1.19 | XP_025340320.1 or XP_025341535.1 or XP_025342032.1 | -
Pyruvate + 2-Oxobutanoate <=> (S)-2-Aceto-2-hydroxybutanoate + CO2 | C00109_2-Oxobutanoate + C00022_Pyruvate <-> C00011 + C06006_(S)-2-Aceto-2-hydroxybutanoate | mitochondria | 2.2.1.6 | XP_025341159.1 or XP_025341626.1 | -
(R)-2,3-Dihydroxy-3-methylpentanoate => (S)-3-Methyl-2-oxopentanoic acid + H2O | C06007_(R)-2,3-Dihydroxy-3-methylpentanoate -> C00671_(S)-3-Methyl-2-oxopentanoic acid + C00001 | mitochondria | 4.2.1.9 | XP_025342005.1 | -
(R)-2,3-Dihydroxy-3-methylbutanoate => H2O + 3-Methyl-2-oxobutanoic acid | C04272_(R)-2,3-Dihydroxy-3-methylbutanoate -> C00141_3-Methyl-2-oxobutanoic acid + C00001 | cytoplasmic | 4.2.1.9 | XP_025342005.1 | -
2 Pyruvate => CO2 + (S)-2-Acetolactate | 2 C00022_Pyruvate -> C06010_(S)-2-Acetolactate + C00011 | cytoplasmic | 2.2.1.6 | XP_025341159.1 or XP_025341626.1 | -
(S)-2-Acetolactate <=> 3-Hydroxy-3-methyl-2-oxobutanoic acid | C06010_(S)-2-Acetolactate <-> C04181_3-Hydroxy-3-methyl-2-oxobutanoic acid | cytoplasmic | 5.4.99.3 | XP_025340578.1 | -

Genes: XP_025342199.1, XP_025344540.1, XP_025340578.1, XP_025343425.1, XP_025340320.1, XP_025341535.1, XP_025342032.1, XP_025342005.1, XP_025344135.1, XP_025341159.1, XP_025341626.1, XP_025340417.1, XP_025340439.1, XP_025341008.1, XP_025341358.1